Organism: [Clostridium] citroniae WAL-17108
Category: Metabolite Pathway / Metabolic
Propagated by homology from SMP0652505

Description
The metabolism of 1-Acyl-sn-glycero-3-phosphoethanolamine compounds represents a tightly coordinated sequence of biosynthetic and degradative processes that connect lipid metabolism with central carbon pathways such as glycolysis. The pathway typically begins with the formation of glycerol 3-phosphate, generated through the NADPH-dependent reduction of dihydroxyacetone phosphate (DHAP) by glycerol-3-phosphate dehydrogenase, linking the lipid pathway to glycolytic intermediates. This glycerol 3-phosphate then serves as a foundational scaffold for phospholipid biosynthesis. In the first acylation step, glycerol-3-phosphate acyltransferase transfers an acyl group from a corresponding acyl-CoA (such as lauroyl-, myristoyl-, or palmitoyl-CoA) to the sn-1 position, producing a lysophosphatidic acid (LysoPA) species. A second acyl chain, typically unsaturated, is added at the sn-2 position by 1-acylglycerol-3-phosphate O-acyltransferase, forming a fully acylated phosphatidic acid (PA). This PA is then activated by CDP-diglyceride synthetase using cytidine triphosphate (CTP) to yield CDP-diacylglycerol (CDP-DG), a key intermediate in the biosynthesis of phospholipids. Through the action of phosphatidylserine synthase, L-serine is incorporated to form phosphatidylserine (PS), which is subsequently decarboxylated by phosphatidylserine decarboxylase to produce phosphatidylethanolamine (PE). This PE can then undergo N-acylation of its ethanolamine headgroup, catalyzed by phospholipase A1, which transfers an additional acyl group (often saturated) from an acyl-CoA to form 1-Acyl-sn-glycero-3-phosphoethanolamine (N-acyl-PE). At this point, the N-acyl-PE molecule may function as a membrane-associated signaling or structural lipid. However, it can also be routed back into central metabolism. Glycerophosphoryl diester phosphodiesterase hydrolyzes the compound to yield 1-acyl-sn-glycerol 3-phosphate, ethanolamine, and a proton. The liberated ethanolamine is further catabolized by ethanolamine ammonia-lyase, which converts it into acetaldehyde and ammonia. Acetaldehyde is then oxidized by acetaldehyde dehydrogenase in the presence of NAD⁺ and Coenzyme A to form acetyl-CoA, a core metabolic intermediate that feeds directly into the TCA cycle or glycolysis via the acetyl-CoA.

Pathway: 1-Acyl-sn-glycero-3-phosphoethanolamine (N-C12:0) metabolism (SMP0700808)